One subsystem of 2259133.3 (emmamglass/ProbioticsAndWomensHealth), a genome-scale metabolic model of Mesosutterella multiformis: 21 reactions and 19 genes.
The model file names no subsystems; reactions are grouped by the subsystem or pathway that their identifiers have in BiGG, VMH, KEGG or MetaCyc, so a group may be only a fragment of its pathway.
The model names genes by KEGG entries, such as vat:B7L28_07005. These are probably homologs, not this organism's own genes.

- N4-Acetylaminobutanal + H2O + NAD <-> 4-Acetamidobutanoate + NADH + 2 H+ in the cytosol. N4-Acetylaminobutanal:NAD+ oxidoreductase (EC 1.2.1.3), encoded by vat:B7L28_07005 or dho:Dia5BBH33_02840.
- 4-Aminobutanal + H2O + NADP <-> GABA + NADPH + 2 H+ in the cytosol. 4-Aminobutyraldehyde:NAD+ oxidoreductase (EC 1.2.1.3), encoded by vat:B7L28_07005 or dho:Dia5BBH33_02840.
- H2O + NAD + 4-Aminobutanal <-> NADH + 2 H+ + GABA in the cytosol. 1-pyrroline dehydrogenase (EC 1.2.1.-, 1.2.1.19, 1.2.1.3), encoded by vat:B7L28_07005 or dho:Dia5BBH33_02840.
- N-Acetylornithine + 2-Oxoglutarate <-> L-Glutamate + 2-Acetamido-5-oxopentanoate in the cytosol. 2-N-acetyl-L-ornithine:2-oxoglutarate 5-aminotransferase (EC 2.6.1.11), encoded by dho:Dia5BBH33_02330.
- ATP + L-Glutamate <-> L-Glutamyl 5-phosphate + ADP in the cytosol. ATP-L-glutamate 5-phosphotransferase (EC 2.7.2.11), encoded by rbn:RBXJA2T_11633.
- NADPH + H+ + L-Glutamyl 5-phosphate -> L-Glutamate5-semialdehyde + NADP + Phosphate in the cytosol. Glutamate-5-Semialdehyde Dehydrogenase, Glyoxysome (EC 1.2.1.41), encoded by sutt:SUTMEG_06140.
- L-Glutamate + N-Acetylornithine <-> Ornithine + N-Acetyl-L-glutamate in the cytosol. 2-N-acetyl-L-ornithine:L-glutamate N-acetyltransferase (EC 2.3.1.35), encoded by ccel:CCDG5_1712.
- Ornithine + Carbamoylphosphate -> Citrulline + Phosphate + H+ in the cytosol. Carbamoyl-phosphate:L-ornithine carbamoyltransferase (EC 2.1.3.3), encoded by bbay:A4V04_06920.
- N-Acetyl-L-citrulline + H2O <-> Acetate + Citrulline in the cytosol. N-acetyl-L-citrulline amidohydrolase (EC 3.5.1.16), encoded by gau:GAU_1796 or bvo:Pan97_13550.
- H2O + N-Acetylornithine <-> Acetate + Ornithine in the cytosol. 2-N-acetyl-L-ornithine amidohydrolase (EC 3.5.1.14, 3.5.1.16), encoded by gau:GAU_1796 or bvo:Pan97_13550.
- H2O + L-Arginine <-> Urea + Ornithine in the cytosol. ARGINASE-RXN (EC 3.5.3.1), encoded by rsm:CMR15_mp30100 or psb:Psyr_2212.
- Ornithine + H+ -> Putrescine + CO2 in the cytosol. Ornithine Decarboxylase (EC 4.1.1.17), encoded by nsh:GXM_10276 or sutt:SUTMEG_15450.
- N-Acetyl-L-glutamate + ATP <-> n-acetylglutamyl-phosphate + ADP in the cytosol. ACETYLGLUTKIN-RXN (EC 2.7.2.8), encoded by ccel:CCDG5_1711.
- NADPH + H+ + n-acetylglutamyl-phosphate <-> NADP + Phosphate + 2-Acetamido-5-oxopentanoate in the cytosol. N-Acetyl-G-Glutamyl-Phosphate Reductase, Irreversible, Mitochondrial (EC 1.2.1.38), encoded by scl:sce4967.
- Acetyl-CoA + L-Glutamate -> CoA + H+ + N-Acetyl-L-glutamate in the cytosol. Amino-Acid N-Acetyltransferase (EC 2.3.1.1), encoded by ccel:CCDG5_1712.
- L-Proline + NADP <-> 1-Pyrroline-5-carboxylate + NADPH + 2 H+ in the cytosol. 1-pyrroline-5-carboxylate reductase (EC 1.5.1.2), encoded by cle:Clole_1602.
- NAD + L-Proline <-> NADH + 2 H+ + 1-Pyrroline-5-carboxylate in the cytosol. 1-pyrroline-5-carboxylate reductase (EC 1.5.1.2), encoded by cle:Clole_1602.
- trans-4-Hydroxy-L-proline + NAD <-> 3-Hydroxy-L-1-pyrroline-5-carboxylate + NADH + 2 H+ in the cytosol. HPROa (EC 1.5.1.2), encoded by cle:Clole_1602.
- NADP + trans-4-Hydroxy-L-proline <-> NADPH + 2 H+ + 3-Hydroxy-L-1-pyrroline-5-carboxylate in the cytosol. L-hydroxyproline dehydrogenase (NADP) (EC 1.5.1.2), encoded by cle:Clole_1602.
- Creatinine + H2O + H+ <-> N-Methylhydantoin + NH3 in the cytosol. Creatinine iminohydrolase (EC 3.5.4.1, 3.5.4.21), encoded by sutt:SUTMEG_16000.
- 4-Guanidinobutanamide + H2O -> 4-Guanidinobutanoate + NH3 in the cytosol. 4-Guanidinobutanamide amidohydrolase (EC 3.5.1.4), encoded by vei:Veis_0353 or lagg:B0E33_10030.

Subsystem: Arginine and proline metabolism